One subsystem of C_symbiosum (DriesClose/Validation-PaRMMoSaHN), a genome-scale metabolic model of an organism or community that the file does not name: 9 reactions and 3 genes.

1. (2E,6E)-farnesyl-diphosphate:isopentenyl-diphosphate cistransferase (adding 8 isopentenyl units), EC 2.5.1.31
   7 Isopentenyldiphosphate + trans,trans,cis-Geranylgeranyl diphosphate => 7 PPi + 7 H+ + Bactoprenyl diphosphate  (cytosol)
   Genes: NOEMGP_01675

2. Undecaprenyl-diphosphate phosphohydrolase, EC 3.6.1.27
   H2O + Bactoprenyl diphosphate => Phosphate + 2 H+ + Undecaprenylphosphate  (cytosol)
   Genes: NOEMGP_10845 or NOEMGP_11455

3. trans,trans,cis-geranylgeranyl-diphosphate:isopentenyl-diphosphate, EC 2.5.1.31
   H+ + Isopentenyldiphosphate + trans,trans,cis-Geranylgeranyl diphosphate => PPi + ditrans,dicis-Pentaprenyl diphosphate  (cytosol)
   Genes: NOEMGP_01675

4. ditrans,dicis-pentaprenyl-diphosphate:isopentenyl-diphosphate, EC 2.5.1.31
   Isopentenyldiphosphate + ditrans,dicis-Pentaprenyl diphosphate => PPi + H+ + ditrans,tricis-Hexaprenyl diphosphate  (cytosol)
   Genes: NOEMGP_01675

5. ditrans,tricis-hexaprenyl-diphosphate:isopentenyl-diphosphate, EC 2.5.1.31
   Isopentenyldiphosphate + ditrans,tricis-Hexaprenyl diphosphate => PPi + H+ + ditrans,tetracis-Heptaprenyl diphosphate  (cytosol)
   Genes: NOEMGP_01675

6. ditrans,tetracis-heptaprenyl-diphosphate:isopentenyl-diphosphate, EC 2.5.1.31
   Isopentenyldiphosphate + ditrans,tetracis-Heptaprenyl diphosphate => PPi + H+ + ditrans,pentacis-Octaprenyl diphosphate  (cytosol)
   Genes: NOEMGP_01675

7. ditrans,pentacis-octaprenyl-diphosphate:isopentenyl-diphosphate, EC 2.5.1.31
   Isopentenyldiphosphate + ditrans,pentacis-Octaprenyl diphosphate => PPi + H+ + ditrans,hexacis-Nonaprenyl diphosphate  (cytosol)
   Genes: NOEMGP_01675

8. ditrans,hexacis-nonaprenyl-diphosphate:isopentenyl-diphosphate, EC 2.5.1.31
   Isopentenyldiphosphate + ditrans,hexacis-Nonaprenyl diphosphate => PPi + 3 H+ + all trans Decaprenyl diphosphate  (cytosol)
   Genes: NOEMGP_01675

9. Di-trans-poly-cis-decaprenylcistransferase, EC 2.5.1.31
   Isopentenyldiphosphate + all trans Decaprenyl diphosphate => PPi + H+ + Bactoprenyl diphosphate  (cytosol)
   Genes: NOEMGP_01675

Subsystem: di-trans,poly-cis-undecaprenyl phosphate biosynthesis